Model Exported from COBRA Toolbox (hongzhonglu/yeast_GEM_multi_omics_analysis): Complex alcohol metabolism
Organism: Saccharomyces cerevisiae S288C
11 reactions and 12 genes.

- 3-methyl-2-oxobutanoate + H+ => CO2 + isobutyraldehyde in the cytoplasm. 3-methyl-2-oxobutanoate decarboxylase, encoded by PDC6 [YGR087C] or PDC1 [YLR044C] or PDC5 [YLR134W].
- H+ + isobutyraldehyde + NADH => isobutanol + NAD in the cytoplasm. aldehyde dehydrogenase (isobutyl alcohol, NAD), encoded by ADH5 [YBR145W] or SFA1 [YDL168W] or ADH1 [YOL086C].
- H+ + isobutyraldehyde + NADPH => isobutanol + NADP(+) in the cytoplasm. aldehyde dehydrogenase (isobutyl alcohol, NADP), encoded by ADH7 [YCR105W] or ADH6 [YMR318C].
- (S)-3-methyl-2-oxopentanoate + H+ => 2-methylbutanal + CO2 in the cytoplasm. 3-methyl-2-oxopentanoate decarboxylase, encoded by THI3 [YDL080C] or PDC6 [YGR087C] or PDC1 [YLR044C] or PDC5 [YLR134W].
- 2-methylbutanal + H+ + NADH => 2-methylbutanol + NAD in the cytoplasm. aldehyde dehydrogenase (2-methylbutanol, NAD), encoded by ADH5 [YBR145W] or SFA1 [YDL168W] or ADH1 [YOL086C].
- 2-methylbutanal + H+ + NADPH => 2-methylbutanol + NADP(+) in the cytoplasm. aldehyde dehydrogenase (2-methylbutanol, NADP), encoded by ADH7 [YCR105W] or YPR1 [YDR368W] or ADH6 [YMR318C].
- 2-methylbutanal + H+ + NADH => 2-methylbutanol + NAD in the cytoplasm. aldehyde dehydrogenase (2-methylbutanol, NAD), encoded by ADH4 [YGL256W] or ADH3 [YMR083W].
- 3-methylbutanal + H+ + NADH => isoamylol + NAD in the cytoplasm. aldehyde dehydrogenase (isoamyl alcohol, NAD), encoded by ADH5 [YBR145W] or SFA1 [YDL168W] or ADH1 [YOL086C]. MetaNetX ID curated (PR #220)
- 3-methylbutanal + H+ + NADH => isoamylol + NAD in the cytoplasm. aldehyde dehydrogenase (isoamyl alcohol, NAD), encoded by ADH4 [YGL256W] or ADH3 [YMR083W]. MetaNetX ID curated (PR #220)
- 3-methylbutanal + H+ + NADPH => isoamylol + NADP(+) in the cytoplasm. aldehyde dehydrogenase (isoamyl alcohol, NADP), encoded by ADH7 [YCR105W] or ADH6 [YMR318C]. MetaNetX ID curated (PR #220)
- H+ + isobutyraldehyde + NADH => isobutanol + NAD in the cytoplasm. aldehyde dehydrogenase (isobutyl alcohol, NAD), encoded by ADH4 [YGL256W] or ADH3 [YMR083W].

Genes: PDC6, PDC1, PDC5, THI3, ADH5, SFA1, ADH1, ADH4, ADH3, ADH7, YPR1, ADH6